AGORA2 Streptococcus pneumoniae PNI0006: Heme synthesis
Organism: Streptococcus pneumoniae PNI0006
7 reactions and 2 genes.

1. Ferrochelatase, Cytosol (FCLTc)
   Fe2+ + Protoporphyrin => 2 H+ + Protoheme  (cytosol)
   Genes: PNI0006_RS07945

2. glutamate-1-semialdehyde aminotransferase (G1SAT), EC 5.4.3.8
   L-Glutamate 1-semialdehyde <=> 5-Amino-4-oxopentanoate  (cytosol)

3. Porphobilinogen Synthase (PPBNGS), EC 4.2.1.24
   2 5-Amino-4-oxopentanoate => 2 H2O + H+ + Porphobilinogen  (cytosol)

4. Hydroxymethylbilane Synthase (HMBS), EC 2.5.1.61, 4.3.1.8
   H2O + 4 Porphobilinogen => Hydroxymethylbilane + 4 Ammonium  (cytosol)

5. Uroporphyrinogen-Iii Synthase (UPP3S), EC 4.2.1.75
   Hydroxymethylbilane => H2O + Uroporphyrinogen III  (cytosol)

6. Uroporphyrinogen Decarboxylase (Uroporphyrinogen Iii) (UPPDC1), EC 4.1.1.37
   4 H+ + Uroporphyrinogen III => 4 CO2 + Coproporphyrinogen III  (cytosol)

7. Coproporphyrinogen Oxidase (O2 Required) (CPPPGO), EC 1.3.3.3
   Coproporphyrinogen III + 2 H+ + O2 => 2 CO2 + 2 H2O + Protoporphyrinogen IX  (cytosol)
   Genes: PNI0006_RS09660